chorismate biosynthesis from 3-dehydroquinate in Bifidobacterium animalis
Subsystem of YL2 (AGStecher/OMM12-Resource), a genome-scale metabolic model of Bifidobacterium animalis. It holds 3 reactions and 3 genes.

1. ATP:shikimate 3-phosphotransferase (rxn01739_c0), EC 2.7.1.71
   ATP + Shikimate → H+ + ADP + 3-phosphoshikimate  (cytosol)
   Genes: QQQ90089_1

2. Phosphoenolpyruvate:3-phosphoshikimate 5-O-(1-carboxyvinyl)-transferase (rxn02476_c0), EC 2.5.1.19
   Phosphoenolpyruvate + 3-phosphoshikimate ⇌ Phosphate + 5-O--1-Carboxyvinyl-3-phosphoshikimate  (cytosol)
   Genes: QQQ90060_1

3. 5-O-(1-Carboxyvinyl)-3-phosphoshikimate phosphate-lyase (chorismate-forming) (rxn01255_c0), EC 4.2.3.5, 4.6.1.4
   5-O--1-Carboxyvinyl-3-phosphoshikimate → Phosphate + Chorismate  (cytosol)
   Genes: QQQ90088_1

Genes: QQQ90088_1, QQQ90089_1, QQQ90060_1